# Cardiolipin Biosynthesis CL(12:0/a-17:0/18:0/a-25:0) (SMP0192399)

Organism: Homo sapiens
Category: Metabolite Pathway / Metabolic

## Description
Cardiolipin (CL) is an important component of the inner mitochondrial membrane where it constitutes about 20% of the total lipid composition. It is essential for the optimal function of numerous enzymes that are involved in mitochondrial energy metabolism (Wikipedia). Cardiolipin biosynthesis occurs mainly in the mitochondria, but there also exists an alternative synthesis route for CDP-diacylglycerol that takes place in the endoplasmic reticulum. This second route may supplement this pathway. All membrane-localized enzymes are coloured dark green in the image. First, dihydroxyacetone phosphate (or glycerone phosphate) from glycolysis is used by the cytosolic enzyme glycerol-3-phosphate dehydrogenase [NAD(+)] to synthesize sn-glycerol 3-phosphate. Second, the mitochondrial outer membrane enzyme glycerol-3-phosphate acyltransferase esterifies an acyl-group to the sn-1 position of sn-glycerol 3-phosphate to form 1-acyl-sn-glycerol 3-phosphate (lysophosphatidic acid or LPA). Third, the enzyme 1-acyl-sn-glycerol-3-phosphate acyltransferase converts LPA into phosphatidic acid (PA or 1,2-diacyl-sn-glycerol 3-phosphate) by esterifying an acyl-group to the sn-2 position of the glycerol backbone. PA is then transferred to the inner mitochondrial membrane to continue cardiolipin synthesis. Fourth, magnesium-dependent phosphatidate cytidylyltransferase catalyzes the conversion of PA into CDP-diacylglycerol. Fifth, CDP-diacylglycerol--glycerol-3-phosphate 3-phosphatidyltransferase synthesizes phosphatidylglycerophosphate (PGP). Sixth, phosphatidylglycerophosphatase and protein-tyrosine phosphatase dephosphorylates PGP to form phosphatidylglycerol (PG). Last, cardiolipin synthase catalyzes the synthesis of cardiolipin by transferring a phosphatidyl group from a second CDP-diacylglycerol to PG. It requires a divalent metal cation cofactor.

## References
PMID 16678169, PMID 21173190, PMID 22409430, PMID 18238778, PMID 24549054, PMID 7772607, PMID 14702039, PMID 17974005